Ethylbenzene degradation in Candidatus Nitrospira defluvii
Subsystem of Path2Models BMID000000141150, a genome-scale metabolic model of Candidatus Nitrospira defluvii. It holds 1 reaction and 1 gene.
The model assigns no subsystems; reactions are grouped by the KEGG pathway of their KEGG reaction, so a group may be only a fragment of its pathway. Arrows are two-way because the pipeline did not curate directions.

1. R05440, EC 1.14.12.-
   H(+) + NADH(2-) + ethylbenzene + dioxygen <-> cis-1,2-dihydro-3-ethylcatechol + NAD(+)  (intracellular)
   Genes: NIDE2767